EMBL GEMs Slackia piriformis YIT 12062, a genome-scale metabolic model of Slackia piriformis YIT 12062: subsystems with one or two reactions
The model file names no subsystems; reactions are grouped by the subsystem or pathway that their identifiers have in BiGG, VMH, KEGG or MetaCyc, so a group may be only a fragment of its pathway.

- Acetyl-CoA + Dodecanoyl CoA n C120CoA <=> 3-Oxotetradecanoyl-CoA + Coenzyme A in the cytosol. Acetyl CoA C acyltransferase  dodecanoyl CoA, no gene assigned.
- Nicotinamide adenine dinucleotide + Dodecanoyl CoA n C120CoA <=> H+ + Nicotinamide adenine dinucleotide - reduced + Trans Dodec 2 enoyl CoA in the cytosol. Acyl CoA dehydrogenase  dodecanoyl CoA, encoded by HMPREF9451_RS05135 or HMPREF9451_RS05255.
Subsystem: Lipids

- N-Acetyl-D-glucosamine 6-phosphate <=> N-Acetyl-D-glucosamine 1-phosphate in the cytosol. Phosphoacetylglucosamine mutase (EC 5.4.2.3), encoded by glmM.
Subsystem: Aminosugars metabolism

- ATP + Coenzyme A + Propionate (n-C3:0) => AMP + Propanoyl-CoA + Diphosphate in the cytosol. Acetyl-CoA synthase (propionate) (EC 6.2.1.17), encoded by HMPREF9451_RS03150.
Subsystem: Propanoate metabolism

- DAMP + DATP <=> 2 DADP in the cytosol. Adenylate kinase (d form), encoded by HMPREF9451_RS01220.
Subsystem: Nucleotides

- 5-amino-1-(5-phospho-D-ribosyl)imidazole + CO2 <=> 5-amino-1-(5-phospho-D-ribosyl)imidazole-4-carboxylate + H+ in the cytosol. Phosphoribosylaminoimidazole carboxylase (EC 4.1.1.21), encoded by purE.
Subsystem: IMP Biosynthesis

- H2O + Nicotinamide adenine dinucleotide + Indole 3 acetaldehyde => 2 H+ + Nicotinamide adenine dinucleotide - reduced + Indole 3 acetate in the cytosol. Aldehyde dehydrogenase (indole-3-acetaldehyde, NAD) (EC 1.2.1.3), encoded by HMPREF9451_RS02485.
- 2-Oxoglutarate + L-Tryptophan <=> L-Glutamate + Indolepyruvate in the cytosol. Tryptophan transaminase (EC 2.6.1.27), encoded by pdxR.
Subsystem: Tryptophan metabolism

- Beta-Alanine + Pyruvate <=> L-Alanine + Malonate semialdehyde in the cytosol. B alanine pyruvate aminotransferase (EC 2.6.1.18), no gene assigned.
Subsystem: beta-Alanine metabolism

- Ornithine [cytosol] + L-Arginine [extracellular space] <=> L-Arginine [cytosol] + Ornithine [extracellular space]. Arginine/ornithine antiporter, encoded by HMPREF9451_RS00600.
Subsystem: ARG transport

- ATP + Coenzyme A + 4 H+ + Benzoate => AMP + Diphosphate + Benzoyl-CoA in the cytosol. Benzoate CoA ligase (EC 6.2.1.25), no gene assigned.
- Coenzyme A + 4 H+ + O-Succinylbenzoyl-CoA <=> Succinyl-CoA + Benzoyl-CoA in the cytosol. Benzoylsuccinyl-CoA thiolase, no gene assigned.
Subsystem: Aromatic Compound degradation

- H2O + Cellobiose => 2 D-Glucose in the cytosol. Beta-glucosidase (EC 3.2.1.74), encoded by HMPREF9451_RS06640.
Subsystem: Starch and sucrose metabolism

- Glycine betaine + L-Homocysteine => L-Methionine + N,N-Dimethylglycine in the cytosol. Betaine-homocysteine S-methyltransferase (EC 2.1.1.5), no gene assigned.
- Flavin adenine dinucleotide oxidized + H2O + N,N-Dimethylglycine <=> Flavin adenine dinucleotide reduced + Formaldehyde + Sarcosine in the cytosol. DMGDH, no gene assigned.
Subsystem: Glycine, serine and threonine metabolism

- ATP + CO2 + Ammonium <=> ADP + Carbamoyl phosphate + 2 H+ in the cytosol. Carbamate kinase (EC 2.7.2.2), encoded by arcC.
Subsystem: Nitrogen metabolism

- Phosphate + Cellobiose <=> D-Glucose 1-phosphate + D-Glucose in the cytosol. Cellobiose phosphorylase (EC 2.4.1.20), no gene assigned.
Subsystem: Cellulose Metabolism

- DCMP + H+ + H2O <=> DUMP + Ammonium in the cytosol. DCMP deaminase (EC 3.5.4.12), encoded by HMPREF9451_RS06520.
Subsystem: Pyrimidine metabolism

- ATP + Deoxyguanosine => ADP + DGMP + H+ in the cytosol. Deoxyguanosine kinase (EC 2.7.1.113, 2.7.1.145, 2.7.1.74), no gene assigned.
- ATP + IDP => ADP + ITP in the cytosol. Nucleoside diphosphate kinase  ATPIDP (EC 2.7.4.6), encoded by ndk.
Subsystem: Purine metabolism

- Dihydroneopterin => Glycolaldehyde + 2 Amino 4 hydroxy 6 hydroxymethyl 7 8 dihydropteridine in the cytosol. Dihydroneopterin aldolase, encoded by folB.
- 4-Aminobenzoate + 2 Amino 4 hydroxy 6 hydroxymethyl 7 8 dihydropteridine => Dihydropteroate + H2O in the cytosol. Dihydropteroate synthase, encoded by folP.
Subsystem: Folate biosynthesis

- Farnesyl diphosphate + 7 Isopentenyl diphosphate => 7 Diphosphate + All trans Decaprenyl diphosphate in the cytosol. Decaprenyl synthase (EC 2.5.1.91), encoded by HMPREF9451_RS06280.
- Isopentenyl diphosphate + All trans Decaprenyl diphosphate => Diphosphate + Undecaprenyl diphosphate in the cytosol. Undecaprenyl-diphosphate synthase, encoded by HMPREF9451_RS06280.
Subsystem: Polyprenyl Metabolism

- D-Fructose 1-phosphate <=> Dihydroxyacetone phosphate + D-Glyceraldehyde in the cytosol. D Fructose 1 phosphate D glyceraldehyde 3 phosphate lyase (EC 4.1.2.13), encoded by HMPREF9451_RS00505.
Subsystem: Fructose and mannose metabolism

- CO2 + H+ + Ferredoxin (reduced form 4:2) => Formate + Ferredoxin (oxidized form 4:2) in the cytosol. Formate Dehydrogenase(Ferredoxin dependent), encoded by HMPREF9451_RS08585.
Subsystem: Wood Ljungadhl Pathway

- Fe-enterobactin [extracellular space] + H+ [periplasm] => H+ [cytosol] + Fe-enterobactin [periplasm]. Fe-enterobactin transport via ton system (extracellular), no gene assigned.
- 4-Hydroxyphenylacetate [extracellular space] <=> 4-Hydroxyphenylacetate [periplasm]. 4-hydroxyphenylacetate transport via diffusion (extracellular to periplasm), no gene assigned.
Subsystem: Transport, Outer Membrane

- 3 H2O + Beta-1,3/1,4-glucan (Barley, n=4, Glc beta1->3,4 Glc) => 4 D-Glucose in the cytosol. Glucan hydrolysis by beta-1,4- and beta-1,3 glucosidase, encoded by HMPREF9451_RS06640.
- 5 H2O + Beta-1,3/1,4-glucan (Barley, n=6, Glc beta1->3,4 Glc) => 6 D-Glucose in the cytosol. Glucan hydrolysis by beta-1,4- and beta-1,3 glucosidase, encoded by HMPREF9451_RS06640.
Subsystem: Glucan Metabolism

- Glyoxylate + H2O + Nicotinamide adenine dinucleotide => 2 H+ + Nicotinamide adenine dinucleotide - reduced + Oxalate in the cytosol. Glyoxylate oxidase, no gene assigned.
Subsystem: Glyoxylate and dicarboxylate metabolism

- D-Glyceraldehyde + H2O + Nicotinamide adenine dinucleotide => (R)-Glycerate + 2 H+ + Nicotinamide adenine dinucleotide - reduced in the cytosol. D-Glyceraldehyde dehydrogenase (EC 1.2.1.3), encoded by HMPREF9451_RS02485.
Subsystem: Glycerolipid metabolism

- CO2 + H2O <=> H+ + Bicarbonate in the cytosol. HCO3 equilibration reaction (EC 4.2.1.1), spontaneous (no gene).
Subsystem: Butanoate metabolism

- Butanoyl-CoA <=> Isobutyryl-CoA in the cytosol. Isobutyryl-CoA mutase (EC 5.4.99.13), no gene assigned.
- ATP + Phosphate + Pyruvate => AMP + H+ + Phosphoenolpyruvate + Diphosphate in the cytosol. Pyruvate,phosphate dikinase. (EC 2.7.9.1), encoded by ppdK.
Subsystem: Central Metabolism

- ATP + 2-Inosose => ADP + Dihydroxyacetone phosphate + 2 H+ + Malonate semialdehyde in the cytosol. Inositol catabolic reactions  lumped, no gene assigned.
Subsystem: Carbohydrates and related molecules

- H2O + Laminaribiose => 2 D-Glucose in the cytosol. Laminaribiase, encoded by HMPREF9451_RS06640.
Subsystem: Laminarine Metabolism

- H+ + Nicotinamide adenine dinucleotide phosphate - reduced + 0.5 O2 => H2O + Nicotinamide adenine dinucleotide phosphate in the cytosol. Mehler reaction (EC 1.6.3.2), encoded by HMPREF9451_RS09195.
Subsystem: Photosynthesis

- Coenzyme A + Nicotinamide adenine dinucleotide + Propanal <=> H+ + Nicotinamide adenine dinucleotide - reduced + Propanoyl-CoA in the cytosol. Methylmalonate-semialdehyde dehydrogenase (propanol) (EC 1.2.1.87), no gene assigned.
Subsystem: 1 2 Propanediol Catabolism

- ATP + Deamino-NAD+ + L-Glutamine + H2O => AMP + L-Glutamate + H+ + Nicotinamide adenine dinucleotide + Diphosphate in the cytosol. Nicotinate-mononucleotide adenylyltransferase (EC 6.3.5.1), encoded by nadE.
- H2O + NMN => Phosphate + N Ribosylnicotinamide C11H15N2O5 in the cytosol. Nicotinamide ribonucleotide phosphohydrolase (EC 3.1.3.5), no gene assigned.
Subsystem: NAD Metabolism

- H+ + Nicotinate + 5-Phospho-alpha-D-ribose 1-diphosphate => Nicotinate D-ribonucleotide + Diphosphate in the cytosol. NAPRTase (EC 2.4.2.11), encoded by HMPREF9451_RS02085.
Subsystem: Nicotinate and nicotinamide metabolism

- ATP + H2O => ADP + H+ + Phosphate in the cytosol. Nucleoside-triphosphatase (ATP) (EC 3.6.4.9), encoded by rsgA or dnaK or WP_083851907.1.
- ATP + H2O => ADP + H+ + Phosphate in the cytosol. ATP maintenance requirement (EC 3.6.1.15, 3.6.1.3, 3.6.1.5), spontaneous (no gene).
Subsystem: Biomass and maintenance functions

- Nitrate + Reduced thioredoxin => H2O + Nitrite + Oxidized thioredoxin in the cytosol. NTRARz, encoded by ahpC.
Subsystem: Nitrite metabolism

- 4-Methyl-2-oxopentanoate + Coenzyme A + Nicotinamide adenine dinucleotide => CO2 + Nicotinamide adenine dinucleotide - reduced + Isovaleryl-CoA in the cytosol. 2-oxoisovalerate dehydrogenase (acylating; 4-methyl-2-oxopentaoate) (EC 1.2.1.25), no gene assigned.
- (S)-3-Methyl-2-oxopentanoate + Coenzyme A + Nicotinamide adenine dinucleotide => CO2 + Nicotinamide adenine dinucleotide - reduced + 2-Methylbutanoyl-CoA in the cytosol. 2-oxoisovalerate dehydrogenase (acylating; 3-methyl-2-oxopentanoate) (EC 1.2.1.25), no gene assigned.
Subsystem: Valine, leucine and isoleucine degradation

- ATP + Bicarbonate + Pyruvate => ADP + H+ + Oxaloacetate + Phosphate in the cytosol. Pyruvate carboxylase (EC 6.4.1.1), encoded by dut or accC or (accC and accB).
- Nicotinamide adenine dinucleotide + Dihydrolipoamide => H+ + Nicotinamide adenine dinucleotide - reduced + Lipoamide in the cytosol. Pyruvate dehydrogenase (dihydrolipoamide dehydrogenase) reversible (EC 1.8.1.4), encoded by HMPREF9451_RS07440.
Subsystem: TCA cycle

- H+ + Pyruvate + Lipoamide => CO2 + S-Acetyldihydrolipoamide in the cytosol. Pyruvate dehydrogenase (lipoamide) (EC 1.2.4.1), no gene assigned.
- Coenzyme A + S-Acetyldihydrolipoamide <=> Acetyl-CoA + Dihydrolipoamide in the cytosol. Pyruvate dehydrogenase (dihydrolipoamide) reversible (EC 2.3.1.12), no gene assigned.
Subsystem: Gluconeogenesis

- ATP + Diphosphate => ADP + Inorganic triphosphate in the cytosol. Polyphosphate kinase, encoded by HMPREF9451_RS00340 or ppk1.
- ATP + Phosphate => ADP + Diphosphate in the cytosol. Polyphosphate kinase, encoded by HMPREF9451_RS00340.
Subsystem: Respiration

- ATP + 2-(Formamido)-N1-(5-phospho-D-ribosyl)acetamidine => ADP + 5-amino-1-(5-phospho-D-ribosyl)imidazole + H+ + Phosphate in the cytosol. Phosphoribosylaminoimidazole synthetase (EC 6.3.3.1), encoded by purM.
Subsystem: Nucleotides and nucleic acids

- O2 + Pyridoxine => Hydrogen peroxide + Pyridoxal in the cytosol. Pyridoxine oxidase (EC 1.4.3.5), encoded by HMPREF9451_RS09610.
Subsystem: Vitamin B6 metabolism

- Pyruvate + L-Serine <=> L-Alanine + Hydroxypyruvate in the cytosol. Serine-pyruvate aminotransferase (EC 2.6.1.51), encoded by HMPREF9451_RS04505.
Subsystem: Alanine, aspartate and glutamate metabolism

- H+ + Nicotinamide adenine dinucleotide phosphate - reduced + Succinyl-CoA <=> Coenzyme A + Nicotinamide adenine dinucleotide phosphate + Succinic semialdehyde in the cytosol. Succinyl-coA reductase (NADPH) (EC 1.2.1.76), no gene assigned.
Subsystem: Oxidoreduction of electron transfer metabolites

- Hydrogen peroxide + Reduced thioredoxin => 2 H2O + Oxidized thioredoxin in the cytosol. Hydrogen peroxide reductase (thioredoxin) (EC 1.11.1.16), encoded by ahpC and WP_083851869.1.
Subsystem: Cofactor and Prosthetic Group Metabolism

- H2O + Thiamin => 4-Amino-5-hydroxymethyl-2-methylpyrimidine + 4-Methyl-5-(2-hydroxyethyl)-thiazole + H+ in the cytosol. Thiaminase (EC 3.5.99.2), no gene assigned.
Subsystem: Thiamine metabolism

- H2O + UDP-N-acetyl-D-glucosamine => N-Acetyl-D-mannosamine + H+ + UDP in the cytosol. UDP-N-acetyl-D-glucosamine 2-epimerase (Hydrolysis) (EC 5.1.3.7), encoded by wecB.
Subsystem: Aminosugar metabolism